Generated by homology with MetaCyc database (JunGeng/Microbiota-D3), a genome-scale metabolic model of Acidaminococcus intestini: subsystems with one or two reactions (part 3 of 4)

- 2-oxoglutarate + N-acetyl-L-ornithine <=> N-acetyl-L-glutamate 5-semialdehyde + L-glutamate in the system. acetylornithine aminotransferase;acetylornithine transaminase;N-acetylornithine aminotransferase (EC 2.6.1.11), encoded by NQ562_RS08970.
Subsystem: L-ornithine biosynthesis I

- 2 acetyl-CoA <=> acetoacetyl-CoA + CoA in the system. acetyl-CoA C-acetyltransferase;acetoacetyl-CoA thiolase;acetyl-CoA acetyltransferase;acetoacetyl-CoA beta-ketothiolase (EC 2.3.1.9), encoded by NQ562_RS03535.
- NAD+ + (S)-3-hydroxybutanoyl-CoA <=> acetoacetyl-CoA + NADH + H+ in the system. (S)-3-hydroxybutyryl-CoA dehydrogenase;hydroxybutyryl-coA dehydrogenase;(S)-3-hydroxybutanoyl-CoA dehydrogeanse (EC 1.1.1.35), encoded by NQ562_RS03545.
Subsystem: (R)- and (S)-3-hydroxybutanoate biosynthesis (engineered)

- 2 acetyl-CoA <=> acetoacetyl-CoA + CoA in the system. acetyl-CoA C-acetyltransferase;acetoacetyl-CoA thiolase;acetyl-CoA acetyltransferase;acetoacetyl-CoA beta-ketothiolase (EC 2.3.1.9), encoded by NQ562_RS03535.
- NAD+ + (S)-3-hydroxybutanoyl-CoA <=> acetoacetyl-CoA + NADH + H+ in the system. (S)-3-hydroxybutyryl-CoA dehydrogenase;hydroxybutyryl-coA dehydrogenase;(S)-3-hydroxybutanoyl-CoA dehydrogeanse (EC 1.1.1.35), encoded by NQ562_RS03545.
Subsystem: 2-methylpropene degradation

- 2 acetyl-CoA <=> acetoacetyl-CoA + CoA in the system. acetyl-CoA C-acetyltransferase;acetoacetyl-CoA thiolase;acetyl-CoA acetyltransferase;acetoacetyl-CoA beta-ketothiolase (EC 2.3.1.9), encoded by NQ562_RS03535.
Subsystem: acetoacetate degradation (to acetyl CoA)

- 2 acetyl-CoA <=> acetoacetyl-CoA + CoA in the system. acetyl-CoA C-acetyltransferase;acetoacetyl-CoA thiolase;acetyl-CoA acetyltransferase;acetoacetyl-CoA beta-ketothiolase (EC 2.3.1.9), encoded by NQ562_RS03535.
- butanoyl-CoA + ETF-Oxidized + H+ <=> crotonyl-CoA + ETF-Reduced in the system. butyryl-CoA dehydrogenase;butanoyl-CoA dehydrogenase (EC 1.3.8.1), encoded by NQ562_RS02325 or NQ562_RS02255 or NQ562_RS03540. PMID 13130521, 13319294, 13130522, 7601336.
Subsystem: acetyl-CoA fermentation to butanoate II

- 2 acetyl-CoA <=> acetoacetyl-CoA + CoA in the system. acetyl-CoA C-acetyltransferase;acetoacetyl-CoA thiolase;acetyl-CoA acetyltransferase;acetoacetyl-CoA beta-ketothiolase (EC 2.3.1.9), encoded by NQ562_RS03535.
Subsystem: ethylmalonyl-CoA pathway

- CoA + 2 Oxidized-ferredoxins + pyruvate <=> acetyl-CoA + CO2 + H+ + 2 Reduced-ferredoxins in the system. pyruvate synthase;pyruvate:ferredoxin oxidoreductase;pyruvate ferredoxin oxidoreductase;pyruvate-ferredoxin oxidoreductase (EC 1.2.7.1), encoded by nifJ or nifJ or nifJ or nifJ.
- 2 acetyl-CoA <=> acetoacetyl-CoA + CoA in the system. acetyl-CoA C-acetyltransferase;acetoacetyl-CoA thiolase;acetyl-CoA acetyltransferase;acetoacetyl-CoA beta-ketothiolase (EC 2.3.1.9), encoded by NQ562_RS03535.
Subsystem: isopropanol biosynthesis (engineered)

- 2 acetyl-CoA <=> acetoacetyl-CoA + CoA in the system. acetyl-CoA C-acetyltransferase;acetoacetyl-CoA thiolase;acetyl-CoA acetyltransferase;acetoacetyl-CoA beta-ketothiolase (EC 2.3.1.9), encoded by NQ562_RS03535.
Subsystem: ketolysis

- 2 acetyl-CoA <=> acetoacetyl-CoA + CoA in the system. acetyl-CoA C-acetyltransferase;acetoacetyl-CoA thiolase;acetyl-CoA acetyltransferase;acetoacetyl-CoA beta-ketothiolase (EC 2.3.1.9), encoded by NQ562_RS03535.
Subsystem: polyhydroxybutanoate biosynthesis

- CoA + 2 Oxidized-ferredoxins + pyruvate <=> acetyl-CoA + CO2 + H+ + 2 Reduced-ferredoxins in the system. pyruvate synthase;pyruvate:ferredoxin oxidoreductase;pyruvate ferredoxin oxidoreductase;pyruvate-ferredoxin oxidoreductase (EC 1.2.7.1), encoded by nifJ or nifJ or nifJ or nifJ.
- 2 acetyl-CoA <=> acetoacetyl-CoA + CoA in the system. acetyl-CoA C-acetyltransferase;acetoacetyl-CoA thiolase;acetyl-CoA acetyltransferase;acetoacetyl-CoA beta-ketothiolase (EC 2.3.1.9), encoded by NQ562_RS03535.
Subsystem: pyruvate fermentation to acetone

- H+ + 2 pyruvate => (S)-2-acetolactate + CO2 in the system. pyruvate:pyruvate acetaldehydetransferase (decarboxylating);alpha-acetolactate synthase;(S)-2-acetolactate synthase (EC 2.2.1.6), encoded by NQ562_RS01470 or ilvN or ilvB.
- (S)-2-acetolactate + NADPH + H+ => (2R)-2,3-dihydroxy-3-methylbutanoate + NADP+ in the system. (R)-2,3-dihydroxy-3-methylbutanoate isomeroreductase;(2R)-2,3-dihydroxy-3-methylbutanoate:NADP+ oxidoreductase (isomerizing) (EC 1.1.1.86), encoded by ilvC.
Subsystem: L-valine biosynthesis

- H+ + 2 pyruvate => (S)-2-acetolactate + CO2 in the system. pyruvate:pyruvate acetaldehydetransferase (decarboxylating);alpha-acetolactate synthase;(S)-2-acetolactate synthase (EC 2.2.1.6), encoded by NQ562_RS01470 or ilvN or ilvB.
Subsystem: pyruvate fermentation to (R)-acetoin I

- H+ + 2 pyruvate => (S)-2-acetolactate + CO2 in the system. pyruvate:pyruvate acetaldehydetransferase (decarboxylating);alpha-acetolactate synthase;(S)-2-acetolactate synthase (EC 2.2.1.6), encoded by NQ562_RS01470 or ilvN or ilvB.
Subsystem: pyruvate fermentation to (R)-acetoin II

- H+ + 2 pyruvate => (S)-2-acetolactate + CO2 in the system. pyruvate:pyruvate acetaldehydetransferase (decarboxylating);alpha-acetolactate synthase;(S)-2-acetolactate synthase (EC 2.2.1.6), encoded by NQ562_RS01470 or ilvN or ilvB.
Subsystem: pyruvate fermentation to (S)-acetoin

- H+ + 2 pyruvate => (S)-2-acetolactate + CO2 in the system. pyruvate:pyruvate acetaldehydetransferase (decarboxylating);alpha-acetolactate synthase;(S)-2-acetolactate synthase (EC 2.2.1.6), encoded by NQ562_RS01470 or ilvN or ilvB.
- (S)-2-acetolactate + NADPH + H+ => (2R)-2,3-dihydroxy-3-methylbutanoate + NADP+ in the system. (R)-2,3-dihydroxy-3-methylbutanoate isomeroreductase;(2R)-2,3-dihydroxy-3-methylbutanoate:NADP+ oxidoreductase (isomerizing) (EC 1.1.1.86), encoded by ilvC.
Subsystem: pyruvate fermentation to isobutanol (engineered)

- acetate + ATP <=> acetyl phosphate + ADP in the system. acetate kinase (EC 2.7.2.1), encoded by NQ562_RS03980.
- acetyl-CoA + phosphate <=> acetyl phosphate + CoA in the system. phosphate acetyltransferase;phosphotransacetylase (EC 2.3.1.8), encoded by pta.
Subsystem: acetate and ATP formation from acetyl-CoA I

- acetate + ATP <=> acetyl phosphate + ADP in the system. acetate kinase (EC 2.7.2.1), encoded by NQ562_RS03980.
- acetyl-CoA + phosphate <=> acetyl phosphate + CoA in the system. phosphate acetyltransferase;phosphotransacetylase (EC 2.3.1.8), encoded by pta.
Subsystem: acetylene degradation

- acetate + ATP <=> acetyl phosphate + ADP in the system. acetate kinase (EC 2.7.2.1), encoded by NQ562_RS03980.
- acetyl-CoA + phosphate <=> acetyl phosphate + CoA in the system. phosphate acetyltransferase;phosphotransacetylase (EC 2.3.1.8), encoded by pta.
Subsystem: ethanolamine utilization

- acetate + ATP <=> acetyl phosphate + ADP in the system. acetate kinase (EC 2.7.2.1), encoded by NQ562_RS03980.
Subsystem: glycine degradation (Stickland reaction)

- acetate + ATP <=> acetyl phosphate + ADP in the system. acetate kinase (EC 2.7.2.1), encoded by NQ562_RS03980.
- acetyl-CoA + phosphate <=> acetyl phosphate + CoA in the system. phosphate acetyltransferase;phosphotransacetylase (EC 2.3.1.8), encoded by pta.
Subsystem: methanogenesis from acetate

- acetate + ATP <=> acetyl phosphate + ADP in the system. acetate kinase (EC 2.7.2.1), encoded by NQ562_RS03980.
- 5-10-METHENYL-THF-GLU-N + H2O <=> FORMYL-THF-GLU-N + H+ in the system. methenyl tetrahydrofolate cyclohydrolase;methenyltetrahydrofolate cyclohydrolase;5,10-methenyltetrahydrofolate 5-hydrolase (decyclizing);5,10-methenyl-tetrahydropteroyl-[gamma-Glu] 5-hydrolase (decyclizing) (EC 3.5.4.9), encoded by NQ562_RS00585 or NQ562_RS00900.
Subsystem: purine nucleobases degradation I (anaerobic)

- acetate + ATP <=> acetyl phosphate + ADP in the system. acetate kinase (EC 2.7.2.1), encoded by NQ562_RS03980.
- acetyl-CoA + phosphate <=> acetyl phosphate + CoA in the system. phosphate acetyltransferase;phosphotransacetylase (EC 2.3.1.8), encoded by pta.
Subsystem: pyruvate fermentation to acetate II

- acetate + ATP <=> acetyl phosphate + ADP in the system. acetate kinase (EC 2.7.2.1), encoded by NQ562_RS03980.
- acetyl-CoA + phosphate <=> acetyl phosphate + CoA in the system. phosphate acetyltransferase;phosphotransacetylase (EC 2.3.1.8), encoded by pta.
Subsystem: pyruvate fermentation to acetate IV

- pimeloyl-CoA + L-alanine + H+ => 8-amino-7-oxononanoate + CO2 + CoA in the system. 8-amino-7-oxononanoate synthase (EC 2.3.1.47), encoded by NQ562_RS10655.
Subsystem: 8-amino-7-oxononanoate biosynthesis III

- 3-oxo-cis-D9-hexadecenoyl-ACPs + NADPH + H+ => 3-hydroxy-cis-D9-hexaecenoyl-ACPs + NADP+ in the system. 3-oxo-cis-Delta9-hexadecenoyl-[acp] reductase (EC 1.1.1.100), encoded by fabG.
- 3-oxo-cis-D7-tetradecenoyl-ACPs + NADPH + H+ => 3-hydroxy-cis-D7-tetraecenoyl-ACPs + NADP+ in the system. 3-oxo-cis-Delta7-tetradecenoyl-[acp] reductase (EC 1.1.1.100), encoded by fabG.
Subsystem: palmitoleate biosynthesis I (from (5Z)-dodec-5-enoate)

- 3-Oxoacyl-[acyl-carrier protein] + NADPH + H+ => NADP+ + (R)-3-Hydroxyacyl-[acyl-carrier protein] in the system. NADPH-dependent beta-ketoacyl reductase;(3R)-3-hydroxyacyl-[acyl-carrier protein]:NADP+ oxidoreductase;3-oxoacyl-[ACP] reductase (EC 2.3.1.86, 2.3.1.85, 1.1.1.100), encoded by fabG.
Subsystem: fatty acid elongation -- saturated

- 2-oxoglutaramate + H2O => 2-oxoglutarate + ammonium in the system. 2-oxoglutaramate amidase;2-oxoglutaramate omega-amidase;2-ketoglutaramate amidase (EC 3.5.1.111), encoded by NQ562_RS01610. PMID 21288482.
Subsystem: S-methyl-5-thio-alpha-D-ribose 1-phosphate degradation I

- 2-oxoglutaramate + H2O => 2-oxoglutarate + ammonium in the system. 2-oxoglutaramate amidase;2-oxoglutaramate omega-amidase;2-ketoglutaramate amidase (EC 3.5.1.111), encoded by NQ562_RS01610. PMID 21288482.
Subsystem: nicotine degradation I (pyridine pathway)

- L-serine => D-serine in the system. serine racemase (EC 5.1.1.18), encoded by alr.
Subsystem: D-serine metabolism

- L-serine => D-serine in the system. serine racemase (EC 5.1.1.18), encoded by alr.
Subsystem: vancomycin resistance II

- Protein-N-terminal-5-oxo-prolines + H2O => 5-oxo-L-proline + N-Terminal amino acid in the system. pyroglutamyl-peptidase;pyroglutamyl-peptidase I (EC 3.4.19.3), encoded by pcp.
- 5-oxo-L-proline + ATP + 2 H2O => ADP + L-glutamate + H+ + phosphate in the system. 5-oxoprolinase;5-oxo-L-prolinase (EC 3.5.2.9), encoded by NQ562_RS00830 or NQ562_RS00845 or pxpB.
Subsystem: 5-oxo-L-proline metabolism

- 5-oxo-L-proline + ATP + 2 H2O => ADP + L-glutamate + H+ + phosphate in the system. 5-oxoprolinase;5-oxo-L-prolinase (EC 3.5.2.9), encoded by NQ562_RS00830 or NQ562_RS00845 or pxpB.
- L-cysteinylglycine + H2O => L-cysteine + glycine in the system. cysteinylglycine dipeptidase;Cys-Gly metallodipeptidase (EC 3.4.13.18), encoded by pepD or pepD.
Subsystem: gamma-glutamyl cycle

- L-1-PHOSPHATIDYL-GLYCEROL + -Cys- => a [prolipoprotein]-S-1,2-diacyl-sn-glyceryl-L-cysteine + H+ + sn-glycerol 1-phosphate in the system. phosphatidylglycerolmdashprolipoprotein diacylglyceryl transferase (EC 2.5.1.145), encoded by lgt.
Subsystem: lipoprotein posttranslational modification

- 8 isopentenyl diphosphate + (2E,6E)-farnesyl diphosphate => 8 diphosphate + di-trans,octa-cis-undecaprenyl diphosphate in the system. di-trans,poly-cis-decaprenyl diphosphate:isopentenyl-diphosphate undecaprenylcistransferase (EC 2.5.1.31), encoded by NQ562_RS04080.
- di-trans,octa-cis-undecaprenyl diphosphate + H2O => di-trans,octa-cis-undecaprenyl phosphate + H+ + phosphate in the system. undecaprenyl pyrophosphate phosphatase (EC 3.6.1.27), encoded by NQ562_RS09685.
Subsystem: di-trans,poly-cis-undecaprenyl phosphate biosynthesis

- (2R,3S)-3-isopropylmalate <=> 2-isopropylmaleate + H2O in the system. (2R,3S)-3-isopropylmalate hydro-lyase (2-isopropylmaleate-forming), encoded by NQ562_RS06010.
- 2-isopropylmaleate + H2O <=> (2S)-2-isopropylmalate in the system. 3-isopropylmalate dehydratase;(2S)-2-isopropylmalate hydro-lyase (2-isopropylmaleate-forming), encoded by NQ562_RS06010.
Subsystem: 3-methylbutanol biosynthesis (engineered)

- (2R,3S)-3-isopropylmalate <=> 2-isopropylmaleate + H2O in the system. (2R,3S)-3-isopropylmalate hydro-lyase (2-isopropylmaleate-forming), encoded by NQ562_RS06010.
- 2-isopropylmaleate + H2O <=> (2S)-2-isopropylmalate in the system. 3-isopropylmalate dehydratase;(2S)-2-isopropylmalate hydro-lyase (2-isopropylmaleate-forming), encoded by NQ562_RS06010.
Subsystem: L-leucine biosynthesis

- 3-oxo-cis-vaccenoyl-ACPs + NADPH + H+ => NADP+ + (R)-3-hydroxy-cis-vacc-11-enoyl-[acp] in the system. 3-oxo-cis-vaccenoyl-[acp] reductase (EC 1.1.1.100), encoded by fabG.
Subsystem: cis-vaccenate biosynthesis

- UDP-N-acetyl-alpha-D-muramoyl-L-alanyl-gamma-D-glutamyl-L-lysyl-D-alanyl-D-alanine + di-trans,octa-cis-undecaprenyl phosphate <=> undecaprenyl-diphospho-N-acetylmuramoyl-L-alanyl-gamma-D-glutamyl-L-lysyl- D-alanyl-D-alanine + UMP in the system. UDP-N-acetylmuramoyl-L-alanyl-D-glutamyl-meso-2,6-diaminopimelyl-D-alanyl-D-alanine:di-trans,poly-cis-undecaprenyl phosphate phospho-N-acetylmuramoyl-pentapeptide-transferase (EC 2.7.8.13), encoded by mraY.
Subsystem: peptidoglycan biosynthesis IV (Enterococcus faecium)

- acetyl-CoA + Acyl carrier protein <=> Acetyl-ACP + CoA in the system. [acyl-carrier-protein] S-acetyltransferase;acetyl CoA:ACP transacylase;acetyl-CoA:ACP transacylase (EC 2.3.1.86, 2.3.1.85, 2.3.1.38), encoded by NQ562_RS04005.
Subsystem: fatty acid biosynthesis initiation II

- acetyl-CoA + Acyl carrier protein <=> Acetyl-ACP + CoA in the system. [acyl-carrier-protein] S-acetyltransferase;acetyl CoA:ACP transacylase;acetyl-CoA:ACP transacylase (EC 2.3.1.86, 2.3.1.85, 2.3.1.38), encoded by NQ562_RS04005.
Subsystem: superpathway of fatty acid biosynthesis initiation (E. coli)

- clavaldehyde + NADPH + H+ <=> clavulanate + NADP+ in the system. clavulanate dehydrogenase, encoded by NQ562_RS07840.
Subsystem: clavulanate biosynthesis

- 4-hydroxybutanoyl-CoA => crotonyl-CoA + H2O in the system. 4-hydroxybutanoyl-CoA dehydratase;4-hydroxybutyryl-CoA dehydratase (EC 4.2.1.120), encoded by NQ562_RS08755.
Subsystem: crotonyl-CoA/ethylmalonyl-CoA/hydroxybutyryl-CoA cycle (engineered)

- (R)-NADHX => (S)-NADHX in the system. NADHX epimerase (EC 5.1.99.6), encoded by NQ562_RS07520. PMID 21994945.
Subsystem: NADH repair

- 2,4-dihydroxy-5-methyl-6-oxohexa-2,4-dienoate => 4-hydroxy-2-keto-5-methyl-6-oxo-3-hexenoate + H+ in the system. 2,4-dihydroxy-5-methyl-6-oxohexa-2,4-dienoate isomerase, encoded by WP_009014868.1.
- 4-hydroxy-2-keto-5-methyl-6-oxo-3-hexenoate + H2O => 3-Oxo-2-methylpropanoate + pyruvate in the system. 4-hydroxy-2-keto-5-methyl-6-oxo-3-hexenoate hydrolase, encoded by WP_009014868.1.
Subsystem: 2,4-dinitrotoluene degradation

- 5-formyl-3-hydroxy-2-methylpyridine-4-carboxylate + NAD+ + H2O => 3-hydroxy-2-methylpyridine-4,5-dicarboxylate + NADH + 2 H+ in the system. 5-formyl-3-hydroxy-2-methylpyridine 4-carboxylate 5-dehydrogenase (EC 1.2.1.100), encoded by WP_009015427.1.
Subsystem: vitamin B6 degradation

- 2-oxoglutarate + L-aspartate <=> L-glutamate + oxaloacetate in the system. aspartate aminotransferase;aspartate transaminase (EC 2.6.1.1), encoded by NQ562_RS05485.
Subsystem: L-aspartate biosynthesis

- 2-oxoglutarate + L-aspartate <=> L-glutamate + oxaloacetate in the system. aspartate aminotransferase;aspartate transaminase (EC 2.6.1.1), encoded by NQ562_RS05485.
Subsystem: L-aspartate degradation I

- 2-oxoglutarate + L-aspartate <=> L-glutamate + oxaloacetate in the system. aspartate aminotransferase;aspartate transaminase (EC 2.6.1.1), encoded by NQ562_RS05485.
Subsystem: L-aspartate degradation II

- 2-oxoglutarate + L-aspartate <=> L-glutamate + oxaloacetate in the system. aspartate aminotransferase;aspartate transaminase (EC 2.6.1.1), encoded by NQ562_RS05485.
Subsystem: L-glutamate degradation II

- 2 Cytochromes-C-Oxidized + (R)-lactate => 2 A-REDUCED-TORY-PROTEIN + 2 H+ + pyruvate in the system. lactate dehydrogenase;D-lactate dehydrogenase (cytochrome) (EC 1.1.2.4), encoded by NQ562_RS09740.
Subsystem: methylglyoxal degradation VI

- (2E,6E)-farnesyl diphosphate + H2O => (2E,6E)-farnesol + diphosphate in the system. (E,E,)-farnesol synthase;(2E,6E)-farnesyl diphosphate phosphatase (EC 3.1.7.6), encoded by WP_009014786.1.
Subsystem: juvenile hormone III biosynthesis II

- Acyl carrier protein + malonyl-CoA => CoA + Malonyl-acyl-carrierprotein- in the system. malonyl CoA-acyl carrier protein transacylase;[acyl-carrier-protein] S-malonyltransferase;[acp] S-malonyltransferase;malonyl-CoA:ACP transacylase;[acyl-carrier protein] S-malonyltransferase;malonyl CoA-acyl carrier protein transacylase, mitochondrial;malonyl-CoA:[acyl-carrier protein] S-malonyltransferase (EC 2.3.1.86, 2.3.1.85, 2.3.1.39), encoded by fabD.
Subsystem: fatty acid biosynthesis (plant mitochondria)

- Acyl carrier protein + malonyl-CoA => CoA + Malonyl-acyl-carrierprotein- in the system. malonyl CoA-acyl carrier protein transacylase;[acyl-carrier-protein] S-malonyltransferase;[acp] S-malonyltransferase;malonyl-CoA:ACP transacylase;[acyl-carrier protein] S-malonyltransferase;malonyl CoA-acyl carrier protein transacylase, mitochondrial;malonyl-CoA:[acyl-carrier protein] S-malonyltransferase (EC 2.3.1.86, 2.3.1.85, 2.3.1.39), encoded by fabD.
- acetyl-CoA + Malonyl-acyl-carrierprotein- + H+ => Acetoacetyl-ACP + CO2 + CoA in the system. acetoacyl-[acp] synthase;beta-ketoacyl-ACP synthase;beta-ketoacyl-[acp] synthase;beta-ketoacyl-[acyl-carrier-protein] synthase (EC 2.3.1.180), encoded by NQ562_RS04005.
Subsystem: fatty acid biosynthesis initiation I

- Acyl carrier protein + malonyl-CoA => CoA + Malonyl-acyl-carrierprotein- in the system. malonyl CoA-acyl carrier protein transacylase;[acyl-carrier-protein] S-malonyltransferase;[acp] S-malonyltransferase;malonyl-CoA:ACP transacylase;[acyl-carrier protein] S-malonyltransferase;malonyl CoA-acyl carrier protein transacylase, mitochondrial;malonyl-CoA:[acyl-carrier protein] S-malonyltransferase (EC 2.3.1.86, 2.3.1.85, 2.3.1.39), encoded by fabD.
Subsystem: mupirocin biosynthesis

- Acyl carrier protein + malonyl-CoA => CoA + Malonyl-acyl-carrierprotein- in the system. malonyl CoA-acyl carrier protein transacylase;[acyl-carrier-protein] S-malonyltransferase;[acp] S-malonyltransferase;malonyl-CoA:ACP transacylase;[acyl-carrier protein] S-malonyltransferase;malonyl CoA-acyl carrier protein transacylase, mitochondrial;malonyl-CoA:[acyl-carrier protein] S-malonyltransferase (EC 2.3.1.86, 2.3.1.85, 2.3.1.39), encoded by fabD.
- Acetoacetyl-ACP + NADPH + H+ => Beta-3-hydroxybutyryl-ACPs + NADP+ in the system. acetoacetyl-[acp] reductase;acetoacyl-[acp] reductase;acetoacetyl-[acyl-carrier-protein]:NADPH+ oxidoreductase;acetoacetyl-[acyl-carrier protein] reductase;3-oxoacyl-[acyl-carrier-protein] reductase (EC 2.3.1.86, 2.3.1.85, 1.1.1.100), encoded by fabG.
Subsystem: octanoyl-[acyl-carrier protein] biosynthesis (mitochondria, yeast)

- Acetoacetyl-ACP + NADPH + H+ => Beta-3-hydroxybutyryl-ACPs + NADP+ in the system. acetoacetyl-[acp] reductase;acetoacyl-[acp] reductase;acetoacetyl-[acyl-carrier-protein]:NADPH+ oxidoreductase;acetoacetyl-[acyl-carrier protein] reductase;3-oxoacyl-[acyl-carrier-protein] reductase (EC 2.3.1.86, 2.3.1.85, 1.1.1.100), encoded by fabG.
- D-3-Hydroxydodecanoyl-[acp] => (2E)-Dodecenoyl-[acp] + H2O in the system. (3R)-3-hydroxydodecanoyl dehydratase;(R)-3-hydroxydodecanoyl-[acp] dehydratase;(3R)-3-hydroxydodecanoyl-[acyl-carrier protein] dehydratase;(R)3-hydroxydodecanoyl-[acp]-[acyl-carrier protein]hydro-lyase (trans-dodeca-2-enoyl-[acyl-carrier-protein]-forming) (EC 2.3.1.86, 2.3.1.85, 4.2.1.59), encoded by fabZ.
Subsystem: palmitate biosynthesis I (animals and fungi)

- Acetoacetyl-ACP + NADPH + H+ => Beta-3-hydroxybutyryl-ACPs + NADP+ in the system. acetoacetyl-[acp] reductase;acetoacyl-[acp] reductase;acetoacetyl-[acyl-carrier-protein]:NADPH+ oxidoreductase;acetoacetyl-[acyl-carrier protein] reductase;3-oxoacyl-[acyl-carrier-protein] reductase (EC 2.3.1.86, 2.3.1.85, 1.1.1.100), encoded by fabG.
- D-3-Hydroxydodecanoyl-[acp] => (2E)-Dodecenoyl-[acp] + H2O in the system. (3R)-3-hydroxydodecanoyl dehydratase;(R)-3-hydroxydodecanoyl-[acp] dehydratase;(3R)-3-hydroxydodecanoyl-[acyl-carrier protein] dehydratase;(R)3-hydroxydodecanoyl-[acp]-[acyl-carrier protein]hydro-lyase (trans-dodeca-2-enoyl-[acyl-carrier-protein]-forming) (EC 2.3.1.86, 2.3.1.85, 4.2.1.59), encoded by fabZ.
Subsystem: palmitate biosynthesis II (bacteria and plants)

- citrate + CITRATE-LYASE + H+ => acetate + Citrate-Lyase-Citryl-Form in the system. citrate-ACP transferase;citrate CoA-transferase (EC 2.8.3.10), encoded by citF.
Subsystem: citrate degradation

- L-dopa + oxygen => 4,5-seco-dopa + H+ in the system. 4,5-DOPA-dioxygenase;4,5-DOPA dioxygenase extradiol (EC 1.13.11.29), encoded by WP_009014833.1.
Subsystem: betalamic acid biosynthesis

- CoA + 2 Oxidized-ferredoxins + pyruvate <=> acetyl-CoA + CO2 + H+ + 2 Reduced-ferredoxins in the system. pyruvate synthase;pyruvate:ferredoxin oxidoreductase;pyruvate ferredoxin oxidoreductase;pyruvate-ferredoxin oxidoreductase (EC 1.2.7.1), encoded by nifJ or nifJ or nifJ or nifJ.
Subsystem: L-glutamate degradation VII (to butanoate)

- CoA + 2 Oxidized-ferredoxins + pyruvate <=> acetyl-CoA + CO2 + H+ + 2 Reduced-ferredoxins in the system. pyruvate synthase;pyruvate:ferredoxin oxidoreductase;pyruvate ferredoxin oxidoreductase;pyruvate-ferredoxin oxidoreductase (EC 1.2.7.1), encoded by nifJ or nifJ or nifJ or nifJ.
Subsystem: pyruvate fermentation to acetate I

- CoA + 2 Oxidized-ferredoxins + pyruvate <=> acetyl-CoA + CO2 + H+ + 2 Reduced-ferredoxins in the system. pyruvate synthase;pyruvate:ferredoxin oxidoreductase;pyruvate ferredoxin oxidoreductase;pyruvate-ferredoxin oxidoreductase (EC 1.2.7.1), encoded by nifJ or nifJ or nifJ or nifJ.
Subsystem: pyruvate fermentation to acetate III

- CoA + 2 Oxidized-ferredoxins + pyruvate <=> acetyl-CoA + CO2 + H+ + 2 Reduced-ferredoxins in the system. pyruvate synthase;pyruvate:ferredoxin oxidoreductase;pyruvate ferredoxin oxidoreductase;pyruvate-ferredoxin oxidoreductase (EC 1.2.7.1), encoded by nifJ or nifJ or nifJ or nifJ.
Subsystem: pyruvate fermentation to acetate VI

- CoA + 2 Oxidized-ferredoxins + pyruvate <=> acetyl-CoA + CO2 + H+ + 2 Reduced-ferredoxins in the system. pyruvate synthase;pyruvate:ferredoxin oxidoreductase;pyruvate ferredoxin oxidoreductase;pyruvate-ferredoxin oxidoreductase (EC 1.2.7.1), encoded by nifJ or nifJ or nifJ or nifJ.
Subsystem: pyruvate fermentation to acetate VII

- CoA + 2 Oxidized-ferredoxins + pyruvate <=> acetyl-CoA + CO2 + H+ + 2 Reduced-ferredoxins in the system. pyruvate synthase;pyruvate:ferredoxin oxidoreductase;pyruvate ferredoxin oxidoreductase;pyruvate-ferredoxin oxidoreductase (EC 1.2.7.1), encoded by nifJ or nifJ or nifJ or nifJ.
Subsystem: pyruvate fermentation to ethanol III

- CoA + 2 Oxidized-ferredoxins + pyruvate <=> acetyl-CoA + CO2 + H+ + 2 Reduced-ferredoxins in the system. pyruvate synthase;pyruvate:ferredoxin oxidoreductase;pyruvate ferredoxin oxidoreductase;pyruvate-ferredoxin oxidoreductase (EC 1.2.7.1), encoded by nifJ or nifJ or nifJ or nifJ.
Subsystem: reductive monocarboxylic acid cycle

- 3-Ketoglutaryl-ACP-methyl-ester + NADPH + H+ => 3-Hydroxyglutaryl-ACP-methyl-ester + NADP+ in the system. 3-oxo-glutaryl-[acp] methyl ester reductase (EC 1.1.1.100), encoded by fabG.
- 3-Ketopimeloyl-ACP-methyl-esters + NADPH + H+ => 3-hydroxypimeloyl-ACP-methyl-esters + NADP+ in the system. 3-oxo-pimeloyl-[acp] methyl ester reductase (EC 1.1.1.100), encoded by fabG.
Subsystem: 8-amino-7-oxononanoate biosynthesis I

- NADPH + Ox-Thioredoxin + H+ => NADP+ + Red-Thioredoxin in the system. thioredoxin reductase (EC 1.8.1.9), encoded by WP_014128732.1.
Subsystem: thioredoxin pathway

- 3-dehydroquinate <=> 3-dehydroshikimate + H2O in the system. 3-dehydroquinate dehydratase (EC 4.2.1.10), encoded by aroD.
Subsystem: gallate biosynthesis

- 3-dehydroquinate <=> 3-dehydroshikimate + H2O in the system. 3-dehydroquinate dehydratase (EC 4.2.1.10), encoded by aroD.
Subsystem: quinate degradation I

- 3-dehydroquinate <=> 3-dehydroshikimate + H2O in the system. 3-dehydroquinate dehydratase (EC 4.2.1.10), encoded by aroD.
Subsystem: quinate degradation II

- dethiobiotin + 2 Reduced-2Fe-2S-Ferredoxins + 2 S-Adenosyl-L-methionine + S-sulfanyl-[sulfur acceptor] => biotin + 2 5'-deoxyadenosine + 2 L-methionine + 2 Oxidized-2Fe-2S-Ferredoxins + Unsulfurated-Sulfur-Acceptors in the system. biotin synthase (EC 2.8.1.6), encoded by bioB.
Subsystem: biotin biosynthesis from 8-amino-7-oxononanoate I

- ATP + 3'-dephospho-CoA + H+ => 2'-(5''-triphospho-alpha-D-ribosyl)-3'-dephospho-CoA + adenine in the system. 2-(5''-triphosphoribosyl)-3'-dephosphocoenzyme-A synthase;triphosphoribosyl-dephospho-CoA synthase (EC 2.4.2.52), encoded by citG.
- acetate + ATP + HOLO-CITRATE-LYASE => AMP + CITRATE-LYASE + diphosphate in the system. [citrate [pro-3S]-lyase] ligase (EC 6.2.1.22), encoded by citC.
Subsystem: citrate lyase activation

- ATP + 3'-dephospho-CoA + H+ => 2'-(5''-triphospho-alpha-D-ribosyl)-3'-dephospho-CoA + adenine in the system. 2-(5''-triphosphoribosyl)-3'-dephosphocoenzyme-A synthase;triphosphoribosyl-dephospho-CoA synthase (EC 2.4.2.52), encoded by citG.
Subsystem: malonate decarboxylase activation

- (2E,6E)-farnesyl diphosphate + H2O => (2E,6E)-farnesyl phosphate + H+ + phosphate in the system. farnesyl diphosphate phosphohydrolase;farnesyl diphosphate phosphatase (EC 3.6.1.68), encoded by NQ562_RS09685. PMID 19168029.
Subsystem: juvenile hormone III biosynthesis I

- (2S)-3-sulfolactate + NAD+ <=> 3-sulfopyruvate + NADH + H+ in the system. S-sulfolactate dehydrogenase (EC 1.1.1.310), encoded by NQ562_RS07090.
Subsystem: sulfolactate degradation I

- 3R-11Z-3-hydroxy-icos-11-enoyl-ACPs => 2E-11Z-icosa-2-11-dienoyl-ACPs + H2O in the system. (3R,11Z)-3-hydroxy-icos-11-enoyl-[acp] dehydratase (EC 4.2.1.59), encoded by fabZ.
Subsystem: gondoate biosynthesis (anaerobic)

- ATP + L-glutamate + GLT-tRNAs => AMP + Charged-GLT-tRNAs + diphosphate in the system. glutamatemdashtRNA ligase;glutamyl-tRNAGlu synthetase (EC 6.1.1.17), encoded by gltX or gltX.
Subsystem: tetrapyrrole biosynthesis I (from glutamate)

- S-Substituted-L-Cysteines + H2O => ammonium + pyruvate + Thiols in the system. cysteine conjugate beta-lyase;L-cysteine-S-conjugate thiol-lyase (deaminating pyruvate-forming);cysteine-S-conjugate beta-lyase;cystein-S-conjugate beta-lyase (EC 4.4.1.13), encoded by NQ562_RS08830 or NQ562_RS04360.
Subsystem: glutathione-mediated detoxification II

- ATP + L-serine + ALA-tRNAs => AMP + L-seryl-SEC-tRNAs + diphosphate in the system. seryl-tRNAsec synthetase;L-serine:tRNASec ligase (AMP-forming) (EC 6.1.1.11), encoded by serS.
Subsystem: L-selenocysteine biosynthesis I (bacteria)

- ATP + L-serine + ALA-tRNAs => AMP + L-seryl-SEC-tRNAs + diphosphate in the system. seryl-tRNAsec synthetase;L-serine:tRNASec ligase (AMP-forming) (EC 6.1.1.11), encoded by serS.
Subsystem: L-selenocysteine biosynthesis II (archaea and eukaryotes)

- L-cysteinylglycine + H2O => L-cysteine + glycine in the system. cysteinylglycine dipeptidase;Cys-Gly metallodipeptidase (EC 3.4.13.18), encoded by pepD or pepD.
Subsystem: glutathione degradation (DUG pathway - yeast)

- ATP + GLN-tRNAs + L-glutamate => AMP + L-glutamyl-tRNAGln + diphosphate in the system. glutamyl-tRNAGln synthetase (EC 6.1.1.24), encoded by gltX or gltX.
- ATP + L-glutamine + L-glutamyl-tRNAGln + H2O => ADP + Charged-GLN-tRNAs + L-glutamate + H+ + phosphate in the system. aspartyl-tRNAAsn amidotransferase;glutamyl-tRNA(Gln) amidotransferase;glutamyl-tRNAGln amidotransferase (EC 6.3.5.7), encoded by gatB or gatA.
Subsystem: glutaminyl-tRNAgln biosynthesis via transamidation

- ATP + 3-methylcrotonoyl-CoA-carboxylase-lysine + biotin => AMP + BCCP-biotin-L-lysine + diphosphate + H+ in the system. biotin--[acetyl-CoA carboxylase] synthetase;biotin-[acetyl-CoA-carboxylase] ligase (EC 6.3.4.15), encoded by NQ562_RS07435.
Subsystem: biotin-carboxyl carrier protein assembly

- (4R)-limonene + NADH + oxygen + H+ => (4R)-perillyl alcohol + NAD+ + H2O in the system. limonene hydroxylase, encoded by NQ562_RS00565 or NQ562_RS08695 or NQ562_RS00915. PMID 12743755.
Subsystem: limonene degradation III (to perillate)

- trans-zeatin riboside monophosphate + H2O => ribose-5-phosphate + trans-zeatin in the system. trans-zeatin riboside monophosphate phosphoribohydrolase, encoded by NQ562_RS04310. PMID 17287810.
- N6-(Delta2-isopentenyl)-adenosine 5'-monophosphate + H2O => ribose-5-phosphate + N6-dimethylallyladenine in the system. N6-(Delta2-isopentenyl)-adenosine 5'-monophosphate phosphoribohydrolase, encoded by NQ562_RS04310. PMID 17287810.
Subsystem: trans-zeatin biosynthesis

- dimethylallyl diphosphate + 16S -rRNA adenine => 2-methylthio-N-dimethylallyladenosine37 in tRNA + diphosphate in the system. tRNA dimethylallyltransferase (EC 2.5.1.75), encoded by miaA.
Subsystem: cis-zeatin biosynthesis

- 3-oxoadipyl-CoA + CoA => acetyl-CoA + succinyl-CoA in the system. beta-ketoadipyl-CoA thiolase;3-oxoadipyl-CoA thiolase;beta-ketoadipyl CoA thiolase;succinyl-CoA:acetyl-CoA C-succinyltransferase (EC 2.3.1.174), encoded by NQ562_RS02110.
Subsystem: 3-oxoadipate degradation

- 3-oxoadipyl-CoA + CoA => acetyl-CoA + succinyl-CoA in the system. beta-ketoadipyl-CoA thiolase;3-oxoadipyl-CoA thiolase;beta-ketoadipyl CoA thiolase;succinyl-CoA:acetyl-CoA C-succinyltransferase (EC 2.3.1.174), encoded by NQ562_RS02110.
Subsystem: benzoyl-CoA degradation I (aerobic)

- 8-oxo-dGTP + H2O => 8-oxo-dGMP + diphosphate + H+ in the system. 8-oxo-dGTP diphosphatase;8-oxo-7,8-dihydro-deoxyguanosine-triphosphate pyrophosphohydrolase (EC 3.6.1.55), encoded by WP_009016034.1. PMID 15850400, 17804481.
Subsystem: oxidized GTP and dGTP detoxification

- 2-hydroxy-4-oxobutane-1,2,4-tricarboxylate <=> oxaloacetate + pyruvate in the system. 4-oxalocitramalate aldolase;4-carboxy-4-hydroxy-2-oxoadipate aldolase (EC 4.1.3.17), encoded by NQ562_RS07905.
Subsystem: gallate degradation I

- 2-hydroxy-4-oxobutane-1,2,4-tricarboxylate <=> oxaloacetate + pyruvate in the system. 4-oxalocitramalate aldolase;4-carboxy-4-hydroxy-2-oxoadipate aldolase (EC 4.1.3.17), encoded by NQ562_RS07905.
Subsystem: gallate degradation II

- 2-hydroxy-4-oxobutane-1,2,4-tricarboxylate <=> oxaloacetate + pyruvate in the system. 4-oxalocitramalate aldolase;4-carboxy-4-hydroxy-2-oxoadipate aldolase (EC 4.1.3.17), encoded by NQ562_RS07905.
Subsystem: methylgallate degradation

- 2-hydroxy-4-oxobutane-1,2,4-tricarboxylate <=> oxaloacetate + pyruvate in the system. 4-oxalocitramalate aldolase;4-carboxy-4-hydroxy-2-oxoadipate aldolase (EC 4.1.3.17), encoded by NQ562_RS07905.
Subsystem: protocatechuate degradation I (meta-cleavage pathway)

- preQ1 + 16S rRNA guanine => guanine + a 7-aminomethyl-7-deazaguanine at position 34 of a tRNA containing GUN anticodon in the system. tRNA-guanine transglycosylase (EC 2.4.2.29), encoded by tgt.
- S-Adenosyl-L-methionine + a 7-aminomethyl-7-deazaguanine at position 34 of a tRNA containing GUN anticodon => adenine + L-methionine + H+ + a tRNA epoxyqueuosine in the system. tRNA preQ134 S-adenosylmethionine ribosyltransferase-isomerase (EC 2.4.99.17), encoded by queA.
Subsystem: queuosine biosynthesis

- 5-(methylsulfanyl)-2-oxopentanoate + Amino-Acids-20 <=> 2-Oxo-carboxylates + L-homomethionine in the system. 2-oxo-5-methylthiopentanoate aminotransferase, encoded by NQ562_RS00625.
Subsystem: L-homomethionine biosynthesis

- 2-oxoglutarate + L-2-aminoadipate <=> 2-oxoadipate + L-glutamate in the system. 2-aminoadipatee:2-oxoglutarate aminotransferase;2-aminoadipate-2-oxoglutarate aminotransferase;L-2-aminoadipate aminotransferase;alpha-aminoadipate aminotransferase (EC 2.6.1.39), encoded by NQ562_RS09050.
Subsystem: L-lysine degradation II (L-pipecolate pathway)

- 2-oxoglutarate + L-2-aminoadipate <=> 2-oxoadipate + L-glutamate in the system. 2-aminoadipatee:2-oxoglutarate aminotransferase;2-aminoadipate-2-oxoglutarate aminotransferase;L-2-aminoadipate aminotransferase;alpha-aminoadipate aminotransferase (EC 2.6.1.39), encoded by NQ562_RS09050.
Subsystem: L-lysine degradation V

- 2-oxoglutarate + L-2-aminoadipate <=> 2-oxoadipate + L-glutamate in the system. 2-aminoadipatee:2-oxoglutarate aminotransferase;2-aminoadipate-2-oxoglutarate aminotransferase;L-2-aminoadipate aminotransferase;alpha-aminoadipate aminotransferase (EC 2.6.1.39), encoded by NQ562_RS09050.
Subsystem: L-lysine degradation XI (mammalian)